Pathway: Pentose and glucuronate interconversions - Vibrio sp. HB236076
KEGG pathway vih00040
Organism: Vibrio sp. HB236076 (Prokaryotes > Bacteria > other Gammaproteobacteria > Vibrio)
Projected from a reference pathway through KEGG orthologs, so not all of it need apply to this organism.
Only part of this genome's gene assignments is listed here.
Class: Metabolism > Carbohydrate metabolism

Reactions
D-Glucose 1-phosphate => UDP-glucose. UTP + D-Glucose 1-phosphate <=> Diphosphate + UDP-glucose (R00289, EC 2.7.7.9). Catalysed by UTP--glucose-1-phosphate uridylyltransferase: galU (AB0763_02530).
3-Dehydro-L-gulonate <=> (4R,5S)-4,5,6-Trihydroxy-2,3-dioxohexanoate. 3-Dehydro-L-gulonate + NAD+ <=> (4R,5S)-4,5,6-Trihydroxy-2,3-dioxohexanoate + NADH + H+ (R02637, EC 1.1.1.130). Catalysed by 3-dehydro-L-gulonate 2-dehydrogenase: yiaK (AB0763_12110).
3-Dehydro-L-gulonate <=> (4R,5S)-4,5,6-Trihydroxy-2,3-dioxohexanoate. 3-Dehydro-L-gulonate + NADP+ <=> (4R,5S)-4,5,6-Trihydroxy-2,3-dioxohexanoate + NADPH + H+ (R02639, EC 1.1.1.130). Catalysed by 3-dehydro-L-gulonate 2-dehydrogenase: yiaK.
3-Dehydro-L-gulonate 6-phosphate => L-Xylulose 5-phosphate. 3-Dehydro-L-gulonate 6-phosphate + H+ <=> L-Xylulose 5-phosphate + CO2 (R07125, EC 4.1.1.85). Catalysed by 3-dehydro-L-gulonate-6-phosphate decarboxylase: AB0763_01500.
D-Ribulose 5-phosphate <=> D-Xylulose 5-phosphate (R01529, EC 5.1.3.1). Catalysed by ribulose-phosphate 3-epimerase: rpe (AB0763_02240).
L-Ribulose 5-phosphate <=> L-Xylulose 5-phosphate (R03244, EC 5.1.3.22). Catalysed by L-ribulose-5-phosphate 3-epimerase: AB0763_12155.
